Valine, leucine and isoleucine biosynthesis in Lentilactobacillus parabuchneri
Subsystem of Lactobacillus parabuchneri strain FAM23280 (Tjmoutinho/Lactobacillus), a genome-scale metabolic model of Lentilactobacillus parabuchneri. It holds 6 reactions and 5 genes.
The model file names no subsystems; reactions are grouped by the subsystem or pathway that their identifiers have in BiGG, VMH, KEGG or MetaCyc, so a group may be only a fragment of its pathway.

- H2O + Acetyl-CoA + 3-Methyl-2-oxobutanoate => CoA + H+ + 2-Isopropylmalate in the cytosol. acetyl-CoA:3-methyl-2-oxobutanoate C-acetyltransferase (thioester-hydrolysing, carboxymethyl-forming) (EC 2.3.3.13, 4.1.3.12), encoded by 152331__SBML_DOT SBML_DOT__peg_._1017.
- 2-Isopropylmalate <=> H2O + 2-Isopropylmaleate in the cytosol. 2-Isopropylmalate hydro-lyase (EC 4.2.1.33), encoded by 152331__SBML_DOT SBML_DOT__peg_._1020 or 152331__SBML_DOT SBML_DOT__peg_._1019 or (152331__SBML_DOT SBML_DOT__peg_._1019 and 152331__SBML_DOT SBML_DOT__peg_._1020).
- 3-Isopropylmalate <=> H2O + 2-Isopropylmaleate in the cytosol. 3-Isopropylmalate hydro-lyase (EC 4.2.1.33), encoded by 152331__SBML_DOT SBML_DOT__peg_._1020 or 152331__SBML_DOT SBML_DOT__peg_._1019 or (152331__SBML_DOT SBML_DOT__peg_._1019 and 152331__SBML_DOT SBML_DOT__peg_._1020).
- NAD + 3-Isopropylmalate <=> NADH + H+ + 2-isopropyl-3-oxosuccinate in the cytosol. 3-Isopropylmalate:NAD+ oxidoreductase (EC 1.1.1.85), encoded by 152331__SBML_DOT SBML_DOT__peg_._1018 or 152331__SBML_DOT SBML_DOT__peg_._1018.
- H+ + 2-isopropyl-3-oxosuccinate => CO2 + 4MOP in the cytosol. 2-Oxo-4-methyl-3-carboxypentanoate decarboxylation, encoded by 152331__SBML_DOT SBML_DOT__peg_._1018.
- NADH + CO2 + 2-Oxobutyrate <=> NAD + D-erythro-3-Methylmalate in the cytosol. (2R,3S)-3-methylmalate:NAD+ oxidoreductase (EC 1.1.1.85), encoded by 152331__SBML_DOT SBML_DOT__peg_._1018.